De Novo Triacylglycerol Biosynthesis TG(20:5(5Z,8Z,11Z,14Z,17Z)/22:5(7Z,10Z,13Z,16Z,19Z)/24:1(15Z)) (SMP0092253, PW093274)

Organism: Rattus norvegicus
Category: Metabolic

Reactions and transport:
1. NADH + Dihydroxyacetone phosphate + Hydrogen Ion => NAD + Glycerol 3-phosphate; enzyme: Glycerol-3-phosphate dehydrogenase [NAD(+)], cytoplasmic (Gpd1l)
2. Eicosapentaenoyl-CoA + Glycerol 3-phosphate => Coenzyme A + LPA(20:5(5Z,8Z,11Z,14Z,17Z)/0:0); enzyme: Glycerol-3-phosphate acyltransferase 2, mitochondrial (Gpat2)
3. Transport: LPA(20:5(5Z,8Z,11Z,14Z,17Z)/0:0) [Mitochondrial Outer Membrane] => LPA(20:5(5Z,8Z,11Z,14Z,17Z)/0:0) [Endoplasmic Reticulum Membrane]
4. Clupanodonoyl-CoA + LPA(20:5(5Z,8Z,11Z,14Z,17Z)/0:0) => Coenzyme A + PA(20:5(5Z,8Z,11Z,14Z,17Z)/22:5(7Z,10Z,13Z,16Z,19Z)); enzyme: 1-acylglycerol-3-phosphate O-acyltransferase 1
5. Water + PA(20:5(5Z,8Z,11Z,14Z,17Z)/22:5(7Z,10Z,13Z,16Z,19Z)) => Phosphate + DG(20:5(5Z,8Z,11Z,14Z,17Z)/22:5(7Z,10Z,13Z,16Z,19Z)/0:0); enzyme: Lipin 2
6. Nervonoyl-CoA + DG(20:5(5Z,8Z,11Z,14Z,17Z)/22:5(7Z,10Z,13Z,16Z,19Z)/0:0) => Coenzyme A + TG(20:5(5Z,8Z,11Z,14Z,17Z)/22:5(7Z,10Z,13Z,16Z,19Z)/24:1(15Z)); enzyme: Diacylglycerol O-acyltransferase (Dgat1)

Linked pathways:
Glycolysis via Dihydroxyacetone phosphate

Proteins:
Glycerol-3-phosphate dehydrogenase [NAD(+)] (Gpd1l, D3ZAP9); Glycerol-3-phosphate acyltransferase 2, mitochondrial (Gpat2, D3ZI76); 1-acylglycerol-3-phosphate O-acyltransferase 1; Lipin 2; Diacylglycerol O-acyltransferase 1 (Dgat1, Q9ERM3)

Metabolites:
Clupanodonoyl-CoA; Coenzyme A; DG(20:5(5Z,8Z,11Z,14Z,17Z)/22:5(7Z,10Z,13Z,16Z,19Z)/0:0); Dihydroxyacetone phosphate; Eicosapentaenoyl-CoA; Glycerol 3-phosphate; Hydrogen Ion; LPA(20:5(5Z,8Z,11Z,14Z,17Z)/0:0); NAD; NADH; Nervonoyl-CoA; PA(20:5(5Z,8Z,11Z,14Z,17Z)/22:5(7Z,10Z,13Z,16Z,19Z)); Phosphate; TG(20:5(5Z,8Z,11Z,14Z,17Z)/22:5(7Z,10Z,13Z,16Z,19Z)/24:1(15Z)); Water

Description:
A triglyceride (TG, triacylglycerol, TAG, or triacylglyceride) is an ester derived from glycerol and three fatty acids. Triglycerides are the main constituents of body fat in humans and other animals, as well as vegetable fat. They are also present in the blood to enable the bidirectional transference of adipose fat and blood glucose from the liver, and are a major component of human skin oils (Wikipedia). De novo biosynthesis of triglycerides is also known as the phosphatidic acid pathway, and it is mainly associated with the liver and adipose tissue. All membrane-localized enzymes are coloured dark green in the image. First, dihydroxyacetone phosphate (or glycerone phosphate) from glycolysis is used by the cytosolic enzyme glycerol-3-phosphate dehydrogenase [NAD(+)] to synthesize sn-glycerol 3-phosphate. Second, the mitochondrial outer membrane enzyme glycerol-3-phosphate acyltransferase esterifies an acyl-group to the sn-1 position of sn-glycerol 3-phosphate to form 1-acyl-sn-glycerol 3-phosphate (lysophosphatidic acid or LPA). The next three steps are localized to the endoplasmic reticulum membrane. The enzyme 1-acyl-sn-glycerol-3-phosphate acyltransferase converts LPA into phosphatidic acid (1,2-diacyl-sn-glycerol 3-phosphate) by esterifying an acyl-group to the sn-2 position of the glycerol backbone. Next, magnesium-dependent phosphatidate phosphatase catalyzes the conversion of phosphatidic acid into diacylglycerol. Last, the enzyme diacylglycerol O-acyltransferase synthesizes triacylglycerol from diacylglycerol and a fatty acyl-CoA.